One carbon pool by folate in Rhodobacter sphaeroides (strain KD131 / KCTC 12085)
Subsystem of Path2Models BMID000000140244, a genome-scale metabolic model of Rhodobacter sphaeroides (strain KD131 / KCTC 12085). It holds 26 reactions and 35 genes.
The model assigns no subsystems; reactions are grouped by the KEGG pathway of their KEGG reaction, so a group may be only a fragment of its pathway. Arrows are two-way because the pipeline did not curate directions.

- (6R)-5,10-methylenetetrahydrofolate + dUMP ⇌ dTMP + dihydrofolate(2-) in the intracellular. 5,10-Methylenetetrahydrofolate:dUMP C-methyltransferase (EC 2.1.1.45), encoded by RSKD131_1719 or MetaCyc_GH1P_1741_MONOMER.
- H(+) + NADH(2-) + dihydrofolate(2-) ⇌ (6S)-5,6,7,8-tetrahydrofolate + NAD(+) in the intracellular. 5,6,7,8-tetrahydrofolate:NAD+ oxidoreductase (EC 1.5.1.3), encoded by RSKD131_1718.
- H(+) + NADH(2-) + folate ⇌ dihydrofolate(2-) + NAD(+) in the intracellular. dihydrofolate:NAD+ oxidoreductase (EC 1.5.1.3), encoded by RSKD131_1718.
- H(+) + dihydrofolate(2-) + NADPH ⇌ NADP(+) + (6S)-5,6,7,8-tetrahydrofolate in the intracellular. 5,6,7,8-tetrahydrofolate:NADP+ oxidoreductase (EC 1.5.1.3), encoded by RSKD131_1718 or MetaCyc_GH1P_1740_MONOMER.
- H(+) + NADPH + folate ⇌ dihydrofolate(2-) + NADP(+) in the intracellular. dihydrofolate:NADP+ oxidoreductase (EC 1.5.1.3), encoded by RSKD131_1718.
- H(+) + (6R)-5,10-methylenetetrahydrofolate + NADPH ⇌ 5-methyltetrahydrofolate(2-) + NADP(+) in the intracellular. 5-methyltetrahydrofolate:NADP+ oxidoreductase (EC 1.5.1.20, 1.7.99.5), encoded by RSKD131_0482 or RSKD131_1075 or RSKD131_3910.
- L-methionine zwitterion + (6S)-5,6,7,8-tetrahydrofolate ⇌ homocysteine zwitterion + 5-methyltetrahydrofolate(2-) in the intracellular. 5-Methyltetrahydrofolate:L-homocysteine S-methyltransferase (EC 2.1.1.13, 2.1.1.14), encoded by RSKD131_0435 or RSKD131_1074 or RSKD131_3518 or RSKD131_3519 or MetaCyc_GH1P_3571_MONOMER or MetaCyc_GH1P_3572_MONOMER or MetaCyc_GH1P_438_MONOMER or MetaCyc_GH1P_440_MONOMER.
- H(+) + NADH(2-) + (6R)-5,10-methylenetetrahydrofolate ⇌ 5-methyltetrahydrofolate(2-) + NAD(+) in the intracellular. 5-methyltetrahydrofolate:NAD+ oxidoreductase (EC 1.5.1.20), encoded by RSKD131_0482 or RSKD131_1075 or RSKD131_3910 or MetaCyc_GH1P_3966_MONOMER or MetaCyc_GH1P_488_MONOMER or MetaCyc_GH1P_1085_MONOMER.
- 2 H(+) + 2 reduced ferredoxin + (6R)-5,10-methylenetetrahydrofolate ⇌ 2 oxidized ferredoxin + 5-methyltetrahydrofolate(2-) in the intracellular. 5-methyltetrahydrofolate:ferredoxin oxidoreductase (EC 1.5.7.1), encoded by RSKD131_0482 or RSKD131_1075 or RSKD131_3910 or MetaCyc_GH1P_3966_MONOMER or MetaCyc_GH1P_488_MONOMER or MetaCyc_GH1P_1085_MONOMER.
- H(+) + 5-methyltetrahydrofolate(2-) + dimethyl sulfide ⇌ trimethylsulfonium + (6S)-5,6,7,8-tetrahydrofolate in the intracellular. Trimethylsulfonium:tetrahydrofolate N-methyltransferase (EC 2.1.1.19), no gene assigned.
- H(+) + N(2)-formyl-N(1)-(5-phospho-D-ribosyl)glycinamide(2-) + (6S)-5,6,7,8-tetrahydrofolate ⇌ 10-formyltetrahydrofolate(2-) + N(1)-(5-phospho-D-ribosyl)glycinamide(1-) in the intracellular. 10-Formyltetrahydrofolate:5'-phosphoribosylglycinamide formyltransferase (EC 2.1.2.2), encoded by RSKD131_0269 or RSKD131_2019 or RSKD131_2498 or MetaCyc_GH1P_272_MONOMER.
- 10-formyltetrahydrofolate(2-) + 5-amino-1-(5-phospho-D-ribosyl)imidazole-4-carboxamide(2-) ⇌ 5-formamido-1-(5-phospho-D-ribosyl)imidazole-4-carboxamide(2-) + (6S)-5,6,7,8-tetrahydrofolate in the intracellular. 10-Formyltetrahydrofolate:5'-phosphoribosyl-5-amino-4-imidazolecarboxamide formyltransferase (EC 2.1.2.3), encoded by RSKD131_2498 or RSKD131_0269 or RSKD131_2019 or MetaCyc_GH1P_2530_MONOMER.
- (6R)-5,10-methylenetetrahydrofolate + H2O + glycine ⇌ L-serine + (6S)-5,6,7,8-tetrahydrofolate in the intracellular. 5,10-Methylenetetrahydrofolate:glycine hydroxymethyltransferase (EC 2.1.2.1), encoded by RSKD131_2189 or RSKD131_0509 or MetaCyc_GH1P_631_MONOMER or MetaCyc_GH1P_2216_MONOMER or MetaCyc_GH1P_2872_MONOMER.
- NH4(+) + dihydrolipoylprotein + (6R)-5,10-methylenetetrahydrofolate ⇌ (6S)-5,6,7,8-tetrahydrofolate + S(8)-aminomethyldihydrolipoylprotein in the intracellular. S-aminomethyldihydrolipoylprotein:(6S)-tetrahydrofolate aminomethyltransferase (ammonia-forming) (EC 2.1.2.10), encoded by RSKD131_0509 or RSKD131_2189.
- H2O + 10-formyltetrahydrofolate(2-) ⇌ H(+) + formate + (6S)-5,6,7,8-tetrahydrofolate in the intracellular. 10-Formyltetrahydrofolate amidohydrolase (EC 3.5.1.10), encoded by RSKD131_2334 or MetaCyc_GH1P_2364_MONOMER.
- ATP + formate + (6S)-5,6,7,8-tetrahydrofolate ⇌ 10-formyltetrahydrofolate(2-) + ADP + phosphate in the intracellular. Formate:tetrahydrofolate ligase (ADP-forming) (EC 3.5.4.9, 6.3.4.3), encoded by RSKD131_2019 or RSKD131_0269 or RSKD131_2498 or MetaCyc_GH1P_2045_MONOMER.
- H2O + (6R)-5,10-methenyltetrahydrofolate ⇌ H(+) + 10-formyltetrahydrofolate(2-) in the intracellular. 5,10-Methenyltetrahydrofolate 5-hydrolase (decyclizing) (EC 3.5.4.9, 6.3.4.3), encoded by RSKD131_2017 or MetaCyc_GH1P_2043_MONOMER.
- (6S)-5,6,7,8-tetrahydrofolate + N-formylmethionyl-tRNA(fMet) ⇌ 10-formyltetrahydrofolate(2-) + Met-tRNA(Met) in the intracellular. 10-Formyltetrahydrofolate:L-methionyl-tRNA N-formyltransferase (EC 2.1.2.9), encoded by RSKD131_2248.
- H2O + N(1)-(5-phospho-D-ribosyl)glycinamide(1-) + (6R)-5,10-methenyltetrahydrofolate ⇌ 2 H(+) + N(2)-formyl-N(1)-(5-phospho-D-ribosyl)glycinamide(2-) + (6S)-5,6,7,8-tetrahydrofolate in the intracellular. R04326 (EC 2.1.2.2), encoded by RSKD131_0269.
- 2 H(+) + 2 NADH(2-) + folate ⇌ (6S)-5,6,7,8-tetrahydrofolate + 2 NAD(+) in the intracellular. 5,6,7,8-tetrahydrofolate:NAD+ oxidoreductase (EC 1.5.1.3), encoded by RSKD131_1718.
- (6R)-5,10-methylenetetrahydrofolate + NAD(+) ⇌ NADH(2-) + (6R)-5,10-methenyltetrahydrofolate in the intracellular. 5,10-methylenetetrahydrofolate:NAD+ oxidoreductase (EC 1.5.1.15, 1.5.1.5), encoded by RSKD131_2017 or MetaCyc_GH1P_2043_MONOMER.
- (6R)-5,10-methylenetetrahydrofolate + NADP(+) ⇌ (6R)-5,10-methenyltetrahydrofolate + NADPH in the intracellular. 5,10-methylenetetrahydrofolate:NADP+ oxidoreductase (EC 1.5.1.5), encoded by RSKD131_2017 or MetaCyc_GH1P_2043_MONOMER.
- H(+) + ATP + 5-Formyltetrahydrofolate ⇌ H(+) + (6R)-5,10-methenyltetrahydrofolate + ADP + phosphate in the intracellular. 5-Formyltetrahydrofolate cyclo-ligase (ADP-forming) (EC 6.3.3.2), encoded by RSKD131_0207.
- H2O + (6R)-5,10-methenyltetrahydrofolate ⇌ H(+) + 5-Formyltetrahydrofolate in the intracellular. S-Aminomethyldihydrolipoylprotein:(6S)-tetrahydrofolate aminomethyltransferase (ammonia-forming) (EC 2.1.2.10), encoded by RSKD131_0509.
- 2 H(+) + 2 NADPH + folate ⇌ 2 NADP(+) + (6S)-5,6,7,8-tetrahydrofolate in the intracellular. 5,6,7,8-tetrahydrofolate:NADP+ oxidoreductase (EC 1.5.1.3), encoded by RSKD131_1718.
- D-alanine zwitterion + (6R)-5,10-methylenetetrahydrofolate + H2O ⇌ 2-methylserine zwitterion + (6S)-5,6,7,8-tetrahydrofolate in the intracellular. 5,10-Methylenetetrahydrofolate:D-alanine 2-hydroxymethyltransferase (EC 2.1.2.7), encoded by RSKD131_0509 or RSKD131_2189.

Genes: RSKD131_0269, RSKD131_2019, RSKD131_2498, MetaCyc_GH1P_272_MONOMER, MetaCyc_GH1P_2530_MONOMER, RSKD131_1719, MetaCyc_GH1P_1741_MONOMER, RSKD131_2189, RSKD131_0509, MetaCyc_GH1P_631_MONOMER, MetaCyc_GH1P_2216_MONOMER, MetaCyc_GH1P_2872_MONOMER, RSKD131_0435, RSKD131_1074, RSKD131_3518, RSKD131_3519, MetaCyc_GH1P_3571_MONOMER, MetaCyc_GH1P_3572_MONOMER, MetaCyc_GH1P_438_MONOMER, MetaCyc_GH1P_440_MONOMER, RSKD131_2334, MetaCyc_GH1P_2364_MONOMER, RSKD131_1718, MetaCyc_GH1P_1740_MONOMER, RSKD131_0482, RSKD131_1075, RSKD131_3910, MetaCyc_GH1P_3966_MONOMER, MetaCyc_GH1P_488_MONOMER, MetaCyc_GH1P_1085_MONOMER, RSKD131_2017, MetaCyc_GH1P_2043_MONOMER, RSKD131_0207, RSKD131_2248, MetaCyc_GH1P_2045_MONOMER